blankName (saracardoso/Metabolic_Models): Fatty acid biosynthesis
Organism: Homo sapiens
62 reactions and 22 genes.

reaction | equation | compartment | EC | gene rule | PMID
MAR00709 | H2O + palmitoyl-CoA → CoA + H+ + palmitate | peroxisome | 3.1.2.2, 3.1.2.22 | ACOT7 or ACOT2 or PPT1 or BAAT or ACOT4 or ACOT1 or ACOT6 or PPT2 or EGFL8 | 10092594, 6151837 Closed in the default model.
MAR02172 | dodecanoyl-[ACP] + H2O → [ACP] + H+ + lauric acid | cytosol | 3.1.2.14, 3.1.2.21 | OLAH or FASN | - Closed in the default model.
MAR02150 | [ACP] + acetyl-CoA → acetyl-[ACP] + CoA | cytosol | 2.3.1.85 | FASN | 11750882, 4452359, 6137188, 7567999, 7834997, 8962082
MAR02151 | [ACP] + malonyl-CoA → CoA + malonyl-[ACP] | cytosol | 2.3.1.85, 2.3.1.39 | MCAT or FASN | 11750882, 12882974, 4452359, 6137188, 7567999, 7834997, 8962082
MAR02322: 3-Oxoacyl-Acp Synthase, Mitochondrial Polyunsaturated Fatty Acid Biosynthesis | H+ + hexadecanoyl-[ACP] + malonyl-[ACP] → [ACP] + CO2 + 3-Oxostearoyl-ACP | cytosol | 2.3.1.85 | OXSM | 11750882, 4452359, 6137188, 7567999, 7834997, 8962082
MAR02323: Fatty Acid Synthase Polyunsaturated Fatty Acid Biosynthesis | H+ + NADPH + 3-Oxostearoyl-ACP → NADP+ + 3-Hydroxystearoyl-ACP | cytosol | 2.3.1.85 | FASN | 11750882, 4452359, 6137188, 7567999, 7834997, 8962082
MAR02325: Fatty Acid Synthase Polyunsaturated Fatty Acid Biosynthesis | 3-Hydroxystearoyl-ACP → H2O + (2E)-Octadecenoyl-ACP | cytosol | 2.3.1.85 | FASN | 7567999
MAR02327: Fatty Acid Synthase Polyunsaturated Fatty Acid Biosynthesis | H+ + NADPH + (2E)-Octadecenoyl-ACP → NADP+ + Stearoyl-ACP | cytosol | 2.3.1.85 | FASN | 7567999
MAR02329: Oleoyl-Acp Hydrolase | H2O + Stearoyl-ACP → [ACP] + H+ + stearate | cytosol | 2.3.1.85 | OLAH | 7567999
MAR02177 | H2O + tetradecanoyl-[ACP] → [ACP] + H+ + myristic acid | cytosol | 3.1.2.14, 2.3.1.85 | OLAH or FASN | - Closed in the default model.
MAR02182 | H2O + hexadecanoyl-[ACP] → [ACP] + H+ + palmitate | cytosol | 3.1.2.14, 2.3.1.85 | OLAH or FASN | 7567999 Closed in the default model.
MAR11305: Fas180 | 3 H+ + malonyl-CoA + 2 NADPH + palmitate → CO2 + CoA + H2O + 2 NADP+ + stearate | cytosol | 2.7.1.91 | - | 22041191 Closed in the default model.
MAR02248 | H2O + tridecanoyl-[ACP] → [ACP] + H+ + tridecylic acid | cytosol | 3.1.2.14, 2.3.1.85 | OLAH or FASN | - Closed in the default model.
MAR02253 | H2O + pentadecanoyl-[ACP] → [ACP] + H+ + pentadecylic acid | cytosol | 3.1.2.14, 2.3.1.85 | OLAH or FASN | - Closed in the default model.
MAR02258 | H2O + heptadecanoyl-[ACP] → [ACP] + H+ + margaric acid | cytosol | 3.1.2.14, 2.3.1.85 | OLAH or FASN | -
MAR00145: Fatty Acyl Coenzyme A Desaturase (N-C18:2CoA -> N-C18:3CoA) | H+ + linolenoyl-CoA + NADH + O2 → (6Z,9Z,12Z,15Z)-octadecatetraenoyl-CoA + 2 H2O + NAD+ | cytosol | 1.14.19.1 | FADS2 | - Closed in the default model.
MAR00745: Fatty-Acyl Coenzyme A Elongation (N-C20:4CoA) | (6Z,9Z,12Z,15Z)-octadecatetraenoyl-CoA + 5 H+ + malonyl-CoA + 4 NADPH + O2 → (8Z,11Z,14Z,17Z)-eicosatetraenoyl-CoA + CO2 + CoA + 3 H2O + 4 NADP+ | cytosol | 2.3.1.86 | ELOVL5 or ELOVL4 or ELOVL6 or ELOVL2 | 11138005, 15189125
MAR00186: Fatty Acyl Coenzyme A Desaturase (N-C20:4CoA -> N-C20:5CoA) | (8Z,11Z,14Z,17Z)-eicosatetraenoyl-CoA + H+ + NADH + O2 → (5Z,8Z,11Z,14Z,17Z)-eicosapentaenoyl-CoA + 2 H2O + NAD+ | cytosol | 1.14.19.1 | FADS1 | - Closed in the default model.
MAR00749: Fatty-Acyl Coenzyme A Elongation (N-C20:5CoA) | (5Z,8Z,11Z,14Z,17Z)-eicosapentaenoyl-CoA + 5 H+ + malonyl-CoA + 4 NADPH + O2 → (7Z,10Z,13Z,16Z,19Z)-docosapentaenoyl-CoA + CO2 + CoA + 3 H2O + 4 NADP+ | cytosol | 2.3.1.86 | ELOVL5 or ELOVL4 or ELOVL6 or ELOVL2 | 11138005, 15189125
MAR00152: Fatty Acyl Coenzyme A Desaturase (N-C18:2CoA -> N-C18:3CoA) | H+ + linoleoyl-CoA + NADH + O2 → gamma-linolenoyl-CoA + 2 H2O + NAD+ | cytosol | 1.14.99.25 | FADS2 or FADS1 | -
MAR00743: Fatty-Acyl Coenzyme A Elongation (N-C18:3CoA) | gamma-linolenoyl-CoA + 5 H+ + malonyl-CoA + 4 NADPH + O2 → CO2 + CoA + dihomo-gamma-linolenoyl-CoA + 3 H2O + 4 NADP+ | cytosol | 2.3.1.86 | ELOVL5 or ELOVL4 or ELOVL6 or ELOVL2 | 11138005, 15189125
MAR00181: Fatty Acyl Coenzyme A Desaturase (N-C20:3CoA -> N-C20:4CoA) | dihomo-gamma-linolenoyl-CoA + H+ + NADH + O2 → arachidonyl-CoA + 2 H2O + NAD+ | cytosol | 1.14.19.1 | FADS1 | - Closed in the default model.
MAR00747: Fatty-Acyl Coenzyme A Elongation (N-C20:4CoA) | arachidonyl-CoA + 5 H+ + malonyl-CoA + 4 NADPH + O2 → (7Z,10Z,13Z,16Z)-docosatetraenoyl-CoA + CO2 + CoA + 3 H2O + 4 NADP+ | cytosol | 2.3.1.86 | ELOVL5 or ELOVL4 or ELOVL6 or ELOVL2 | 11138005, 15189125
MAR00205: Fatty Acyl Coenzyme A Desaturase (N-C22:4CoA -> N-C22:5CoA) | H+ + NADH + O2 + (7Z,10Z,13Z,16Z)-docosatetraenoyl-CoA → (4Z,7Z,10Z,13Z,16Z)-docosapentaenoyl-CoA + 2 H2O + NAD+ | peroxisome | 1.14.19.1 | - | -
MAR00218: Fatty Acyl Coenzyme A Desaturase (N-C22:5CoA -> N-C22:6CoA) | H+ + NADH + O2 + (7Z,10Z,13Z,16Z,19Z)-docosapentaenoyl-CoA → (4Z,7Z,10Z,13Z,16Z,19Z)-docosahexaenoyl-CoA + 2 H2O + NAD+ | peroxisome | 1.14.19.1 | - | -
MAR01036: Fatty Acyl Coenzyme A Synthase (N-C8:0CoA), Lumped Reaction | acetyl-CoA + 9 H+ + 3 malonyl-CoA + 6 NADPH → 3 CO2 + 3 CoA + 3 H2O + 6 NADP+ + octanoyl-CoA | cytosol | 2.3.1.86 | FASN | 11756679, 15507492, 2669958
MAR01012: Fatty Acyl Coenzyme A Synthase (N-C10:0CoA) | 3 H+ + malonyl-CoA + 2 NADPH + octanoyl-CoA → CO2 + CoA + decanoyl-CoA + H2O + 2 NADP+ | cytosol | 2.3.1.86 | - | 11756679, 15507492, 2669958 Closed in the default model.
MAR01019: Fatty-Acyl Coenzyme A Synthase (N-C12:0CoA) | decanoyl-CoA + 3 H+ + malonyl-CoA + 2 NADPH → CO2 + CoA + H2O + lauroyl-CoA + 2 NADP+ | cytosol | 2.3.1.86 | - | 11756679, 15507492 Closed in the default model.
MAR01024: Fatty-Acyl Coenzyme A Synthase (N-C14:0CoA) | 3 H+ + lauroyl-CoA + malonyl-CoA + 2 NADPH → CO2 + CoA + H2O + myristoyl-CoA + 2 NADP+ | cytosol | 2.3.1.86 | - | 11756679, 15507492, 2669958 Closed in the default model.
MAR01031: Fatty-Acyl Coenzyme A Synthase (N-C16:0CoA) | 3 H+ + malonyl-CoA + myristoyl-CoA + 2 NADPH → CO2 + CoA + H2O + 2 NADP+ + palmitoyl-CoA | cytosol | 2.3.1.86 | - | 11756679, 15507492, 2669958 Closed in the default model.
MAR00144: Palmitoyl Coenzyme A Desaturase (N-C16:0CoA -> N-C16:1CoA) | H+ + NADH + O2 + palmitoyl-CoA → 2 H2O + NAD+ + palmitoleoyl-CoA | cytosol | 1.14.19.1 | SCD | 14967823
MAR03618: RE3241C | H+ + malonyl-CoA + palmitoleoyl-CoA → CO2 + CoA + 3-Oxo-Cis-9-Octadecenoyl Coenzyme A | cytosol | 2.3.1.16 | ELOVL5 or ELOVL4 or ELOVL6 or ELOVL2 | 10970790
MAR03620: RE3242C | H+ + NADPH + 3-Oxo-Cis-9-Octadecenoyl Coenzyme A ⇌ NADP+ + 3(S)-Hydroxy-Cis-9-Octadecenoyl Coenzyme A | cytosol | 2.3.1.16 | - | 10970790
MAR03623: RE3243C | 3(S)-Hydroxy-Cis-9-Octadecenoyl Coenzyme A ⇌ H2O + Trans,Cis-2,9-Octadecadienoyl Coenzyme A | cytosol | 4.2.1.17 | - | 10970790, 11567032, 2114179
MAR03745: RE3244C | H+ + NADPH + Trans,Cis-2,9-Octadecadienoyl Coenzyme A ⇌ NADP+ + oleoyl-CoA | cytosol | 5.1.99.4 | - | 10970790
MAR00149: Fatty Acyl Coenzyme A Desaturase (N-C18:1CoA -> N-C18:2CoA) | H+ + NADH + O2 + oleoyl-CoA → (6Z,9Z)-octadecadienoyl-CoA + 2 H2O + NAD+ | cytosol | 1.14.99.25 | FADS2 | - Closed in the default model.
MAR01032: Fatty-Acyl Coenzyme A Synthase (N-C18:0CoA) | 3 H+ + malonyl-CoA + 2 NADPH + palmitoyl-CoA → CO2 + CoA + H2O + 2 NADP+ + stearoyl-CoA | cytosol | 2.3.1.86 | - | 11756679, 15507492, 2669958 Closed in the default model.
MAR00146: Stearoyl Coenzyme A Desaturase (N-C18:0CoA -> N-C18:1CoA) | H+ + NADH + O2 + stearoyl-CoA → 2 H2O + NAD+ + oleoyl-CoA | cytosol | 1.14.19.1 | SCD | 14967823 Closed in the default model.
MAR00147: Stearoyl Coenzyme A Desaturase (N-C18:0CoA -> N-C18:1CoA) | H+ + NADH + O2 + stearoyl-CoA → 2 H2O + NAD+ + 11-Octadecenoyl Coenzyme A | cytosol | 1.14.19.1 | SCD | 14967823
MAR00150: Fatty Acyl Coenzyme A Desaturase (N-C18:1CoA -> N-C18:2CoA) | H+ + NADH + O2 + 11-Octadecenoyl Coenzyme A → (6Z,9Z)-octadecadienoyl-CoA + 2 H2O + NAD+ | cytosol | 1.14.19.1 | FADS2 | - Closed in the default model.
MAR00148: Stearoyl Coenzyme A Desaturase (N-C18:0CoA -> N-C18:1CoA) | H+ + NADH + O2 + stearoyl-CoA → (2E)-octadecenoyl-CoA + 2 H2O + NAD+ | cytosol | 1.14.19.1 | SCD | 14967823 Closed in the default model.
MAR00151: Fatty Acyl Coenzyme A Desaturase (N-C18:1CoA -> N-C18:2CoA) | (2E)-octadecenoyl-CoA + H+ + NADH + O2 → (6Z,9Z)-octadecadienoyl-CoA + 2 H2O + NAD+ | cytosol | 1.14.99.25 | FADS2 | - Closed in the default model.
MAR09938: Desaturation of Myristic Acid to 9-Tetradecenoic Acid | H+ + myristoyl-CoA + NADH + O2 → 2 H2O + NAD+ + Tetradecenoyl Coenzyme A (N-C14:1) | cytosol | 1.14.19.1 | FADS2 | - Closed in the default model.
MAR01471: B-Ketoacyl Synthetase (Palmitate, N-C16:0) | acetyl-CoA + 20 H+ + 7 malonyl-CoA + 14 NADPH → 7 CO2 + 8 CoA + 6 H2O + 14 NADP+ + palmitate | cytosol | 2.3.1.85 | - | 11756679, 15507492, 2669958 Closed in the default model.
MAR02185: (3R)-3-Hydroxytetradecanoyl-[Acyl-Carrier-Protein]:NADP+ Oxidoreductase Fatty Acid Biosynthesis | HMA + NADP+ → 3-oxotetradecanoyl-[ACP] + H+ + NADPH | cytosol | 2.3.1.85 | FASN | 11750882, 4452359, 6137188, 7567999, 7834997, 8962082
MAR02494: RE0569E | H+ + malonyl-CoA + eicosanoyl-CoA → CO2 + CoA + 3-oxodocosanoyl-CoA | extracellular | - | LOXL2 | 10479480 Closed in the default model.
MAR03619: RE3241R | H+ + malonyl-CoA + palmitoleoyl-CoA → CO2 + CoA + 3-Oxo-Cis-9-Octadecenoyl Coenzyme A | endoplasmic reticulum | 2.3.1.16 | ELOVL5 or ELOVL1 or ELOVL6 or ELOVL2 | 10970790
MAR03621: RE3242R | H+ + NADPH + 3-Oxo-Cis-9-Octadecenoyl Coenzyme A ⇌ NADP+ + 3(S)-Hydroxy-Cis-9-Octadecenoyl Coenzyme A | endoplasmic reticulum | 4.2.1.17 | ELOVL1 | 10970790
MAR03624: RE3243R | 3(S)-Hydroxy-Cis-9-Octadecenoyl Coenzyme A ⇌ H2O + Trans,Cis-2,9-Octadecadienoyl Coenzyme A | endoplasmic reticulum | 4.2.1.17 | ELOVL1 | 10970790, 11567032, 2114179
MAR03749: RE3244R | H+ + NADPH + Trans,Cis-2,9-Octadecadienoyl Coenzyme A ⇌ NADP+ + oleoyl-CoA | endoplasmic reticulum | - | ELOVL1 | 10970790
MAR03604: RE3224R | H+ + malonyl-CoA + oleoyl-CoA → CO2 + CoA + 3-oxo-11-cis-eicosenoyl-CoA | endoplasmic reticulum | - | ELOVL5 or ELOVL1 or ELOVL6 or ELOVL2 | 10970790
MAR03607: RE3227R | H+ + NADPH + 3-oxo-11-cis-eicosenoyl-CoA ⇌ NADP+ + 3(S)-hydroxy-11-cis-eicosenoyl-CoA | endoplasmic reticulum | - | ELOVL1 | 10970790
MAR03608: RE3228R | 3(S)-hydroxy-11-cis-eicosenoyl-CoA ⇌ H2O + trans,cis-2,11-eicosadienoyl-CoA | endoplasmic reticulum | - | ELOVL1 | 10970790
MAR03609: RE3229R | H+ + NADPH + trans,cis-2,11-eicosadienoyl-CoA ⇌ (11Z)-eicosenoyl-CoA + NADP+ | endoplasmic reticulum | - | ELOVL1 | 10970790
MAR03605: RE3225R | (11Z)-eicosenoyl-CoA + H+ + malonyl-CoA → CO2 + CoA + 3-oxo-13cis-docosenoyl-CoA | endoplasmic reticulum | - | ELOVL5 or ELOVL1 or ELOVL6 or ELOVL2 | 10970790
MAR03610: RE3230R | H+ + NADPH + 3-oxo-13cis-docosenoyl-CoA ⇌ NADP+ + 3(S)-hydroxy-13-cis-docosenoyl-CoA | endoplasmic reticulum | - | ELOVL1 | 10970790
MAR03611: RE3231R | 3(S)-hydroxy-13-cis-docosenoyl-CoA ⇌ H2O + trans,cis-2,13-docosadienoyl-CoA | endoplasmic reticulum | - | ELOVL1 | 10970790
MAR03612: RE3232R | H+ + NADPH + trans,cis-2,13-docosadienoyl-CoA ⇌ (13Z)-docosenoyl-CoA + NADP+ | endoplasmic reticulum | - | ELOVL1 | 10970790
MAR03606: RE3226R | (13Z)-docosenoyl-CoA + H+ + malonyl-CoA → CO2 + CoA + 3-oxo-cis-15-tetracosaenoyl-CoA | endoplasmic reticulum | - | ELOVL5 or ELOVL1 or ELOVL6 or ELOVL2 | 10970790
MAR03615: RE3234R | H+ + NADPH + 3-oxo-cis-15-tetracosaenoyl-CoA ⇌ NADP+ + 3(S)-hydroxy-cis-15-tetracosaenoyl-CoA | endoplasmic reticulum | 1.1.1.35 | ELOVL1 | 10970790
MAR03616: RE3235R | 3(S)-hydroxy-cis-15-tetracosaenoyl-CoA ⇌ H2O + trans,cis-2,15-tetracosadienoyl-CoA | endoplasmic reticulum | 1.1.1.35 | ELOVL1 | 10970790
MAR03617: RE3236R | H+ + NADPH + trans,cis-2,15-tetracosadienoyl-CoA ⇌ (15Z)-tetracosenoyl-CoA + NADP+ | endoplasmic reticulum | - | ELOVL1 | 10970790

Genes: ACOT7, ACOT2, PPT1, BAAT, ACOT4, ACOT1, ACOT6, PPT2, EGFL8, FASN, MCAT, OLAH, SCD, FADS2, FADS1, ELOVL5, ELOVL4, ELOVL6, ELOVL2, OXSM, LOXL2, ELOVL1